# Cardiolipin Biosynthesis CL(19:0cycw7/10:0(3-OH)/19:0cycw7/10:0(3-OH)) (SMP0670502)

Organism: Escherichia coli (strain SE11)
Category: Metabolite Pathway / Metabolic
Propagated by homology from SMP0641538

## Description
Phospholipids are membrane components in E. coli. The major phospholipids of E. coli are phosphatidylethanolamine, phosphatidylglycerol, and cardiolipin. All phospholipids contain sn-glycerol-3-phosphate esterified with fatty acids at the sn-1 and sn-2 positions. The reaction starts from a glycerone phosphate (dihydroxyacetone phosphate) produced in glycolysis. The glycerone phosphate is transformed into an sn-glycerol 3-phosphate (glycerol 3 phosphate) by NADPH-driven glycerol-3-phosphate dehydrogenase. sn-Glycerol 3-phosphate is transformed to a 1-acyl-sn-glycerol 3-phosphate (lysophosphatidic acid). This can be achieved by an sn-glycerol-3-phosphate acyltransferase that interacts either with a long-chain acyl-CoA or with an acyl-[acp]. The 1-acyl-sn-glycerol 3-phosphate is transformed into a 1,2-diacyl-sn-glycerol 3-phosphate (phosphatidic acid) through a 1-acylglycerol-3-phosphate O-acyltransferase. This compound is then converted into a CPD-diacylglycerol through a CTP phosphatidate cytididyltransferase. CPD-diacylglycerol can be transformed either into an L-1-phosphatidylserine or an L-1-phosphatidylglycerol-phosphate through a phosphatidylserine synthase or a phosphatidylglycerophosphate synthase, respectively. The L-1-phosphatidylserine transforms into L-1-phosphatidylethanolamine through a phosphatidylserine decarboxylase. On the other hand, L-1-phosphatidylglycerol-phosphate gets transformed into an L-1-phosphatidyl-glycerol through a phosphatidylglycerophosphatase. These 2 products combine to produce a cardiolipin and an ethanolamine. The L-1 phosphatidyl-glycerol can also interact with cardiolipin synthase resulting in a glycerol and a cardiolipin.